Starch and sucrose metabolism in Rickettsia prowazekii str. NMRC Madrid E
Subsystem of Path2Models BMID000000142757, a genome-scale metabolic model of Rickettsia prowazekii str. NMRC Madrid E. It holds 4 reactions and 2 genes.
The model assigns no subsystems; reactions are grouped by the KEGG pathway of their KEGG reaction, so a group may be only a fragment of its pathway. Arrows are two-way because the pipeline did not curate directions.

1. cellobiose glucohydrolase, EC 3.2.1.21
   H2O + cellobiose ⇌ 2 beta-D-glucose  (intracellular)
   Genes: H374_3490

2. 1,4-beta-D-Glucan glucohydrolase, EC 3.2.1.21
   H2O + Cellulose ⇌ beta-D-glucose + Cellulose  (intracellular)
   Genes: H374_3490

3. D-Glucoside glucohydrolase, EC 3.2.1.21
   H2O + D-glucoside ⇌ a primary alcohol + alpha-D-glucose  (intracellular)
   Genes: H374_3490

4. UDP-glucose:NAD+ 6-oxidoreductase, EC 1.1.1.22
   H2O + UDP-D-glucose(2-) + 2 NAD(+) ⇌ 3 H(+) + 2 NADH(2-) + UDP-alpha-D-glucuronate(3-)  (intracellular)
   Genes: H374_2670